ML_bin_5_pep (JianfengLiu1/Biohydrogen_GEMs_iMeta): Transport
Organism: an organism or community that the file does not name
88 reactions and 36 genes.
The model file names no subsystems; reactions are grouped by the subsystem or pathway that their identifiers have in BiGG, VMH, KEGG or MetaCyc, so a group may be only a fragment of its pathway.

- 2-Phosphoglycolate [extracellular space] + H+ [extracellular space] <-> 2-Phosphoglycolate [cytosol] + H+ [cytosol]. 2 Phosphoglycolate transport inout via proton symport, no gene assigned.
- 4-Hydroxy-benzyl alcohol [extracellular space] <-> 4-Hydroxy-benzyl alcohol [cytosol]. MNXR68734, no gene assigned.
- 5-Dehydro-D-gluconate [extracellular space] <-> 5-Dehydro-D-gluconate [cytosol]. 5-Dehydro-D-gluconate transport (transport mechanism unknown - evidence from biolog data), no gene assigned.
- 6-Phospho-D-gluconate [extracellular space] + H+ [extracellular space] <-> 6-Phospho-D-gluconate [cytosol] + H+ [cytosol]. 6 Phospho D gluconate transport inout via proton symport, no gene assigned.
- N-Acetyl-D-glucosamine [extracellular space] + Phosphoenolpyruvate [cytosol] -> N-Acetyl-D-glucosamine 6-phosphate [cytosol] + Pyruvate [cytosol]. N-Acetyl-D-glucosamine transport via PEP:Pyr PTS, encoded by ML_bin_5_GM001963.
- D-Galactose [extracellular space] + Phosphoenolpyruvate [cytosol] <-> D-Galactose 6-phosphate [cytosol] + Pyruvate [cytosol]. Galactose transport via PTS, encoded by ML_bin_5_GM001963.
- R Acetoin [extracellular space] + ATP [cytosol] + H2O [cytosol] -> R Acetoin [cytosol] + ADP [cytosol] + H+ [cytosol] + Phosphate [cytosol]. Acetoin transport via ABC system, encoded by ML_bin_5_GM001703.
- L-Alanine [extracellular space] + ATP [cytosol] + H2O [cytosol] -> ADP [cytosol] + L-Alanine [cytosol] + H+ [cytosol] + Phosphate [cytosol]. L-alanine transport via ABC system, encoded by ML_bin_5_GM000482 or ML_bin_5_GM000483.
- Arbutin 6-phosphate [extracellular space] <-> Arbutin 6-phosphate [cytosol]. ARBT6Pt, no gene assigned.
- Arbutin [extracellular space] + Phosphoenolpyruvate [cytosol] -> Arbutin 6-phosphate [cytosol] + Pyruvate [cytosol]. Arbutin transport via PEPPyr PTS, encoded by ML_bin_5_GM001963.
- L-Aspartate [extracellular space] + ATP [cytosol] + H2O [cytosol] -> ADP [cytosol] + L-Aspartate [cytosol] + H+ [cytosol] + Phosphate [cytosol]. L-aspartate transport via ABC system (EC 3.6.3.21), encoded by ML_bin_5_GM000482 or ML_bin_5_GM000483 or (ML_bin_5_GM000482 and ML_bin_5_GM000483).
- ATP [cytosol] + Choline [extracellular space] + H2O [cytosol] -> ADP [cytosol] + Choline [cytosol] + H+ [cytosol] + Phosphate [cytosol]. Choline transport via ABC system, encoded by ML_bin_5_GM001944 or ML_bin_5_GM002086.
- ATP [cytosol] + Choline sulfate [extracellular space] + H2O [cytosol] -> ADP [cytosol] + Choline sulfate [cytosol] + H+ [cytosol] + Phosphate [cytosol]. Choline sulfate transport in via ABC system, encoded by ML_bin_5_GM002086.
- Coenzyme A [extracellular space] <-> Coenzyme A [cytosol]. COAt, no gene assigned.
- ATP [cytosol] + L-Cysteine [extracellular space] + H2O [cytosol] -> ADP [cytosol] + L-Cysteine [cytosol] + H+ [cytosol] + Phosphate [cytosol]. L-cysteine transport via ABC system (EC 3.6.3.21), encoded by ML_bin_5_GM000482 or ML_bin_5_GM000483.
- Cytidine [extracellular space] + H+ [extracellular space] -> Cytidine [cytosol] + H+ [cytosol]. Cytidine transport in via proton symport, encoded by ML_bin_5_GM000168.
- Chloride [extracellular space] <-> Chloride [cytosol]. Major Facilitator(MFS) TCDB:2.A.1.14.6, no gene assigned.
- Ala L asp L [extracellular space] + ATP [cytosol] + H2O [cytosol] -> ADP [cytosol] + Ala L asp L [cytosol] + H+ [cytosol] + Phosphate [cytosol]. Dipeptide transport via ABC system  ala asp, encoded by ML_bin_5_GM000066 and ML_bin_5_GM000117.
- ATP [cytosol] + Gly glu L [extracellular space] + H2O [cytosol] -> ADP [cytosol] + Gly glu L [cytosol] + H+ [cytosol] + Phosphate [cytosol]. Dipeptide transport via ABC system  gly glu, encoded by ML_bin_5_GM000066 and ML_bin_5_GM000117.
- ATP [cytosol] + H2O [cytosol] + Met L ala L C8H16N2O3S [extracellular space] -> ADP [cytosol] + H+ [cytosol] + Met L ala L C8H16N2O3S [cytosol] + Phosphate [cytosol]. Dipeptide transport via ABC system  met ala, encoded by ML_bin_5_GM000066 and ML_bin_5_GM000117.
- ATP [cytosol] + Gly asp L [extracellular space] + H2O [cytosol] -> ADP [cytosol] + Gly asp L [cytosol] + H+ [cytosol] + Phosphate [cytosol]. Dipeptide transport via ABC system  gly asp, encoded by ML_bin_5_GM000066 and ML_bin_5_GM000117.
- ATP [cytosol] + Gly pro L C7H12N2O3 [extracellular space] + H2O [cytosol] -> ADP [cytosol] + Gly pro L C7H12N2O3 [cytosol] + H+ [cytosol] + Phosphate [cytosol]. Dipeptide transport via ABC system  gly pro L, encoded by ML_bin_5_GM000066 and ML_bin_5_GM000117.
- ATP [cytosol] + Cys Gly [extracellular space] + H2O [cytosol] -> ADP [cytosol] + Cys Gly [cytosol] + H+ [cytosol] + Phosphate [cytosol]. Dipeptide transport via ABC system  cgly, encoded by ML_bin_5_GM000066 and ML_bin_5_GM000117.
- Ala L glu L [extracellular space] + ATP [cytosol] + H2O [cytosol] -> ADP [cytosol] + Ala L glu L [cytosol] + H+ [cytosol] + Phosphate [cytosol]. Dipeptide transport via ABC system  ala glu, encoded by ML_bin_5_GM000066 and ML_bin_5_GM000117.
- ATP [cytosol] + Gly asn L [extracellular space] + H2O [cytosol] -> ADP [cytosol] + Gly asn L [cytosol] + H+ [cytosol] + Phosphate [cytosol]. Dipeptide transport via ABC system  gly asn, encoded by ML_bin_5_GM000066 and ML_bin_5_GM000117.
- 5'-deoxyribose [cytosol] -> 5'-deoxyribose [extracellular space]. 5-Deoxy-D-ribose transport by diffusion, no gene assigned.
- 5-Methylthio-5-deoxy-D-ribulose 1-phosphate [cytosol] -> 5-Methylthio-5-deoxy-D-ribulose 1-phosphate [extracellular space]. S-methyl-5-thio-D-ribose 1-phosphate transport via diffusion, no gene assigned.
- ATP [cytosol] + Fe2+ [extracellular space] + H2O [cytosol] -> ADP [cytosol] + Fe2+ [cytosol] + H+ [cytosol] + Phosphate [cytosol]. Iron (II) transport via ABC system, encoded by ML_bin_5_GM000719.
- D-Fructose [extracellular space] + Phosphoenolpyruvate [cytosol] -> D-Fructose 1-phosphate [cytosol] + Pyruvate [cytosol]. D-fructose transport via PEP:Pyr PTS, encoded by ML_bin_5_GM001963.
- Galactitol [extracellular space] + Phosphoenolpyruvate [cytosol] -> Galactitol 1-phosphate [cytosol] + Pyruvate [cytosol]. Galactitol transport via PEP:Pyr PTS, encoded by ML_bin_5_GM001963.
- D-Glucosamine [extracellular space] + Phosphoenolpyruvate [cytosol] -> D-Glucosamine 6-phosphate [cytosol] + Pyruvate [cytosol]. D-glucosamine transport via PEP:Pyr PTS, encoded by ML_bin_5_GM001963.
- ATP [cytosol] + D-Glucose [extracellular space] + H2O [cytosol] -> ADP [cytosol] + D-Glucose [cytosol] + H+ [cytosol] + Phosphate [cytosol]. D-glucose transport via ABC system (EC 3.6.3.17), encoded by ML_bin_5_GM000946 or ML_bin_5_GM001535.
- D-Glucose [extracellular space] + Phosphoenolpyruvate [cytosol] -> D-Glucose 6-phosphate [cytosol] + Pyruvate [cytosol]. D-glucose transport via PEP:Pyr PTS, encoded by ML_bin_5_GM001963.
- ATP [cytosol] + L-Glutamine [extracellular space] + H2O [cytosol] -> ADP [cytosol] + L-Glutamine [cytosol] + H+ [cytosol] + Phosphate [cytosol]. L-glutamine transport via ABC system (EC 3.6.3.21), encoded by ML_bin_5_GM000482 or ML_bin_5_GM000483 or ML_bin_5_GM001572.
- ATP [cytosol] + Beta-1,3/1,4-glucan (Barley, n=6, Glc beta1->3,4 Glc) [extracellular space] + H2O [cytosol] -> ADP [cytosol] + Beta-1,3/1,4-glucan (Barley, n=6, Glc beta1->3,4 Glc) [cytosol] + H+ [cytosol] + Phosphate [cytosol]. Glucan transport via ATP transporter, no gene assigned.
- ATP [cytosol] + L-Glutamate [extracellular space] + H2O [cytosol] -> ADP [cytosol] + L-Glutamate [cytosol] + H+ [cytosol] + Phosphate [cytosol]. L-glutamate transport via ABC system (EC 3.6.3.21), encoded by ML_bin_5_GM000482 or ML_bin_5_GM000483 or (ML_bin_5_GM000482 and ML_bin_5_GM000483).
- ATP [cytosol] + Glycine betaine [extracellular space] + H2O [cytosol] -> ADP [cytosol] + Glycine betaine [cytosol] + H+ [cytosol] + Phosphate [cytosol]. Glycine betaine transport via ABC system, encoded by ML_bin_5_GM002086.
- ATP [cytosol] + Glycerol 3-phosphate [extracellular space] + H2O [cytosol] -> ADP [cytosol] + Glycerol 3-phosphate [cytosol] + H+ [cytosol] + Phosphate [cytosol]. Sn-Glycerol 3-phosphate transport via ABC system (EC 3.6.3.20), encoded by ML_bin_5_GM001534.
- Hydrogen sulfide [cytosol] <-> Hydrogen sulfide [extracellular space]. H2s transport (diffusion), spontaneous (no gene).
- ATP [cytosol] + H2O [cytosol] + L-Histidine [extracellular space] -> ADP [cytosol] + H+ [cytosol] + L-Histidine [cytosol] + Phosphate [cytosol]. L-histidine transport via ABC system (EC 3.6.3.21), encoded by ML_bin_5_GM000482 or ML_bin_5_GM000483.
- ATP [cytosol] + H2O [cytosol] + L-Isoleucine [extracellular space] -> ADP [cytosol] + H+ [cytosol] + L-Isoleucine [cytosol] + Phosphate [cytosol]. L-isoleucine transport via ABC system, encoded by ML_bin_5_GM000482 or ML_bin_5_GM000483.
- Myo-Inositol [extracellular space] <-> Myo-Inositol [cytosol]. Myo-Inositol transport (transport mechanism unknown - evidence from biolog data), no gene assigned.
- ATP [cytosol] + H2O [cytosol] + Myo-Inositol [extracellular space] -> ADP [cytosol] + H+ [cytosol] + Myo-Inositol [cytosol] + Phosphate [cytosol]. Inositol transport in via ABC transport, encoded by ML_bin_5_GM002086.
- Potassium [extracellular space] <-> Potassium [cytosol]. Potassium transport via uniport (facilitated diffusion), encoded by ML_bin_5_GM002021.
- ATP [cytosol] + H2O [cytosol] + L-Leucine [extracellular space] -> ADP [cytosol] + H+ [cytosol] + L-Leucine [cytosol] + Phosphate [cytosol]. L-leucine transport via ABC system, encoded by ML_bin_5_GM000482 or ML_bin_5_GM000483.
- H+ [extracellular space] + L-Lysine [cytosol] -> H+ [cytosol] + L-Lysine [extracellular space]. L lysine transport out via proton antiport reversible, encoded by ML_bin_5_GM000165.
- ATP [cytosol] + H2O [cytosol] + Maltotriose [extracellular space] -> ADP [cytosol] + H+ [cytosol] + Maltotriose [cytosol] + Phosphate [cytosol]. Maltotriose transport via ABC system (EC 3.6.3), encoded by ML_bin_5_GM000946.
- ATP [cytosol] + H2O [cytosol] + Maltose [extracellular space] -> ADP [cytosol] + H+ [cytosol] + Maltose [cytosol] + Phosphate [cytosol]. Maltose transport via ABC system (EC 3.6.3.19), encoded by ML_bin_5_GM000946 or ML_bin_5_GM001535.
- Maltose [extracellular space] + Phosphoenolpyruvate [cytosol] -> Maltose 6'-phosphate [cytosol] + Pyruvate [cytosol]. Maltose transport via PEP:Pyr PTS, encoded by ML_bin_5_GM001963.
- D-Mannose [extracellular space] + Phosphoenolpyruvate [cytosol] -> D-Mannose 6-phosphate [cytosol] + Pyruvate [cytosol]. D-mannose transport via PEP:Pyr PTS, encoded by ML_bin_5_GM001963.
- ATP [cytosol] + H2O [cytosol] + D-Methionine [extracellular space] -> ADP [cytosol] + H+ [cytosol] + D-Methionine [cytosol] + Phosphate [cytosol]. D-methionine transport via ABC system, encoded by ML_bin_5_GM000954 or ML_bin_5_GM002086.
- ATP [cytosol] + H2O [cytosol] + L-Methionine [extracellular space] -> ADP [cytosol] + H+ [cytosol] + L-Methionine [cytosol] + Phosphate [cytosol]. L-methionine transport via ABC system, encoded by ML_bin_5_GM000482 or ML_bin_5_GM000483 or ML_bin_5_GM000954 or ML_bin_5_GM002086.
- D-Mannitol [extracellular space] + Phosphoenolpyruvate [cytosol] -> D-Mannitol 1-phosphate [cytosol] + Pyruvate [cytosol]. Mannitol transport via PEP:Pyr PTS, encoded by ML_bin_5_GM001963.
- ATP [cytosol] + H2O [cytosol] + Manganese [extracellular space] -> ADP [cytosol] + H+ [cytosol] + Manganese [cytosol] + Phosphate [cytosol]. Manganese transport via ABC system (EC 3.6.3.35), no gene assigned.
- H+ [extracellular space] + Manganese [extracellular space] -> H+ [cytosol] + Manganese [cytosol]. Manganese transport in via proton symport, no gene assigned.
- 4 H+ [cytosol] + Sodium [cytosol] + Nicotinamide adenine dinucleotide - reduced [cytosol] + Ubiquinone-8 [cytosol] -> 3 H+ [periplasm] + Sodium [periplasm] + Nicotinamide adenine dinucleotide [cytosol] + Ubiquinol-8 [cytosol]. NADH: quinone oxidoreductas, NQR-type, encoded by ML_bin_5_GM000562 and ML_bin_5_GM000563.
- Potassium [periplasm] + Sodium [periplasm] -> Potassium [cytosol] + Sodium [cytosol]. Potassium/sodium symport system (periplasm), encoded by ML_bin_5_GM002020.
- ATP [cytosol] + H2O [cytosol] + Phosphate [extracellular space] -> ADP [cytosol] + H+ [cytosol] + 2 Phosphate [cytosol]. Phosphate transport via ABC system (EC 3.6.3.27), encoded by ML_bin_5_GM001754 or (ML_bin_5_GM001754 and ML_bin_5_GM001757) or (ML_bin_5_GM001754 and ML_bin_5_GM001755 and ML_bin_5_GM001756 and ML_bin_5_GM001757).
- H2O [cytosol] + Sodium [cytosol] + Diphosphate [cytosol] -> H+ [cytosol] + Sodium [extracellular space] + 2 Phosphate [cytosol]. Inorganic diphosphatase (sodium translocation), encoded by ML_bin_5_GM001781.
- Propanoyl phosphate [extracellular space] <-> Propanoyl phosphate [cytosol]. Propanoyl phosphate transport (transport mechanism unknown - evidence from biolog data), no gene assigned.
- ATP [cytosol] + H2O [cytosol] + L-Proline [extracellular space] -> ADP [cytosol] + H+ [cytosol] + Phosphate [cytosol] + L-Proline [cytosol]. L-proline transport via ABC system, encoded by ML_bin_5_GM000482 or ML_bin_5_GM000483 or ML_bin_5_GM002086.
- ATP [cytosol] + H2O [cytosol] + Putrescine [extracellular space] -> ADP [cytosol] + H+ [cytosol] + Phosphate [cytosol] + Putrescine [cytosol]. Putrescine transport via ABC system (EC 3.6.3.31), encoded by ML_bin_5_GM001944.
- Quinate [extracellular space] <-> Quinate [cytosol]. Quinate transport (transport mechanism unknown - evidence from biolog data), no gene assigned.
- ATP [cytosol] + H2O [cytosol] + L-Rhamnose [extracellular space] -> ADP [cytosol] + H+ [cytosol] + Phosphate [cytosol] + L-Rhamnose [cytosol]. L-rhamnose transport (ATP-dependent), encoded by ML_bin_5_GM000066.
- Staphyloferrin A [cytosol] -> Staphyloferrin A [extracellular space]. STFRNAt, no gene assigned.
- H+ [periplasm] + Succinate [periplasm] -> H+ [cytosol] + Succinate [cytosol]. Succinate transport via diffusion (periplasm to cytosol), no gene assigned.
- ATP [cytosol] + H2O [cytosol] + Sucrose [periplasm] -> ADP [cytosol] + H+ [cytosol] + Phosphate [cytosol] + Sucrose [cytosol]. Sucrose ABC transporter (periplasm), encoded by ML_bin_5_GM000946.
- Phosphoenolpyruvate [cytosol] + Sucrose [extracellular space] -> Pyruvate [cytosol] + Sucrose 6-phosphate [cytosol]. Sucrose transport via PEP:Pyr PTS, encoded by ML_bin_5_GM001963.
- ATP [cytosol] + H2O [cytosol] + Sulfate [extracellular space] -> ADP [cytosol] + H+ [cytosol] + Phosphate [cytosol] + Sulfate [cytosol]. Sulfate transport via ABC system (EC 3.6.3.25), encoded by ML_bin_5_GM001944.
- Sulfur [extracellular space] <-> Sulfur [cytosol]. Sulfur diffusion, spontaneous (no gene).
- H+ [extracellular space] + Thymidine [extracellular space] -> H+ [cytosol] + Thymidine [cytosol]. Thymidine transport in via proton symport, encoded by ML_bin_5_GM000168.
- Phosphoenolpyruvate [cytosol] + Trehalose [extracellular space] -> Pyruvate [cytosol] + Alpha,alpha'-Trehalose 6-phosphate [cytosol]. Trehalose transport via PEP:Pyr PTS (EC 2.7.1.69), encoded by ML_bin_5_GM001963.
- Trithionate [extracellular space] -> Trithionate [periplasm]. Trithionate transport, no gene assigned.
- ATP [cytosol] + H2O [cytosol] + L-Valine [extracellular space] -> ADP [cytosol] + H+ [cytosol] + Phosphate [cytosol] + L-Valine [cytosol]. L-valine transport via ABC system, encoded by ML_bin_5_GM000482 or ML_bin_5_GM000483.
- H+ [extracellular space] + Xanthine [extracellular space] -> H+ [cytosol] + Xanthine [cytosol]. Xanthine transport in via proton symport, encoded by ML_bin_5_GM000542.
- ATP [cytosol] + H2O [cytosol] + D-Xylose [extracellular space] -> ADP [cytosol] + H+ [cytosol] + Phosphate [cytosol] + D-Xylose [cytosol]. D-xylose transport via ABC system, encoded by ML_bin_5_GM001459 and ML_bin_5_GM001460 and ML_bin_5_GM001461.
- ATP [cytosol] + H2O [cytosol] + Zinc [extracellular space] -> ADP [cytosol] + H+ [cytosol] + Phosphate [cytosol] + Zinc [cytosol]. Zinc transport via ABC system (EC 3.6.3.5), encoded by ML_bin_5_GM001515.
- Diphosphate [extracellular space] + H+ [extracellular space] -> Diphosphate [cytosol] + H+ [cytosol]. ADD_xyl, no gene assigned.
- Iron (Fe3+) [extracellular space] <-> Iron (Fe3+) [cytosol]. FEexchange, no gene assigned.
- Phosphate [extracellular space] <-> Phosphate [cytosol]. PIexchange, no gene assigned.
- Co2+ [cytosol] <-> Co2+ [extracellular space]. Cobalt (Co+2) transport via diffusion (extracellular to cytoplasm), encoded by ML_bin_5_GM000142 or ML_bin_5_GM001032.
- ATP [cytosol] + Co2+ [extracellular space] + H2O [cytosol] -> ADP [cytosol] + Co2+ [cytosol] + H+ [cytosol] + Phosphate [cytosol]. Cobalt transport via ABC system, encoded by ML_bin_5_GM000265.
- ATP [cytosol] + Copper [extracellular space] + H2O [cytosol] -> ADP [cytosol] + Copper [cytosol] + H+ [cytosol] + Phosphate [cytosol]. Copper transport via ABC system (EC 3.6.3.4), no gene assigned.
- ATP [cytosol] + Copper [cytosol] + H2O [cytosol] -> ADP [cytosol] + Copper [extracellular space] + H+ [cytosol] + Phosphate [cytosol]. Copper export via ATPase (EC 3.6.3.4), encoded by ML_bin_5_GM002055.
- ATP [cytosol] + H2O [cytosol] + Magnesium [extracellular space] -> ADP [cytosol] + H+ [cytosol] + Magnesium [cytosol] + Phosphate [cytosol]. Magnesium transport via ABC system (EC 3.6.3.2), encoded by ML_bin_5_GM001032.
- Magnesium [cytosol] <-> Magnesium [extracellular space]. Magnesium transport in/out via permease (no H+), encoded by ML_bin_5_GM000142 or ML_bin_5_GM001032.
- ATP [cytosol] + H2O [cytosol] + D-Ribose [extracellular space] -> ADP [cytosol] + H+ [cytosol] + Phosphate [cytosol] + D-Ribose [cytosol]. D-ribose transport via ABC system (EC 3.6.3.17), encoded by ML_bin_5_GM000946 or ML_bin_5_GM001459 or ML_bin_5_GM001535 or (ML_bin_5_GM000982 and ML_bin_5_GM001460) or (ML_bin_5_GM001460 and ML_bin_5_GM001461) or (ML_bin_5_GM000983 and ML_bin_5_GM001460 and ML_bin_5_GM001461).
- ATP [cytosol] + H2O [cytosol] + D-Ribose [cytosol] -> ADP [cytosol] + H+ [cytosol] + Phosphate [cytosol] + D-Ribose [extracellular space]. D ribose transport out via ABC system, encoded by ML_bin_5_GM000983 and ML_bin_5_GM001460 and ML_bin_5_GM001461.

Genes: ML_bin_5_GM001963, ML_bin_5_GM001703, ML_bin_5_GM000482, ML_bin_5_GM000483, ML_bin_5_GM001944, ML_bin_5_GM002086, ML_bin_5_GM000142, ML_bin_5_GM001032, ML_bin_5_GM000265, ML_bin_5_GM000168, ML_bin_5_GM002055, ML_bin_5_GM000066, ML_bin_5_GM000117, ML_bin_5_GM000719, ML_bin_5_GM000946, ML_bin_5_GM001535, ML_bin_5_GM001572, ML_bin_5_GM001534, ML_bin_5_GM002021, ML_bin_5_GM000165, ML_bin_5_GM000954, ML_bin_5_GM000562, ML_bin_5_GM000563, ML_bin_5_GM002020, ML_bin_5_GM001754, ML_bin_5_GM001757, ML_bin_5_GM001755, ML_bin_5_GM001756, ML_bin_5_GM001781, ML_bin_5_GM001459, ML_bin_5_GM000982, ML_bin_5_GM001460, ML_bin_5_GM001461, ML_bin_5_GM000983, ML_bin_5_GM000542, ML_bin_5_GM001515